Amino sugar and nucleotide sugar metabolism in an organism or community that the file does not name
Subsystem of bin20.fa_assembly.RAST.mdl (vicru93/Community-scale-metabolic-modelling-in-AD), a genome-scale metabolic model of an organism or community that the file does not name. It holds 15 reactions and 29 genes.
The model file names no subsystems; reactions are grouped by the subsystem or pathway that their identifiers have in BiGG, VMH, KEGG or MetaCyc, so a group may be only a fragment of its pathway.

1. N-acetylmuramate 6-phosphate hydro-lyase (N-acetyl-D-glucosamine 6-phosphate forming) (rxn08044_c0), EC 4.2.1.126
   H2O + MurNAc 6-phosphate <-> H+ + D-Lactate + N-Acetyl-D-glucosamine 6-phosphate  (cytosol)
   Genes: bin20.fa_assembly.RAST.CDS.2372 or bin20.fa_assembly.RAST.CDS.228

2. N-Acetyl-D-glucosamine-6-phosphate amidohydrolase (rxn01484_c0), EC 3.5.1.25
   H2O + N-Acetyl-D-glucosamine 6-phosphate <-> Acetate + D-Glucosamine phosphate  (cytosol)
   Genes: bin20.fa_assembly.RAST.CDS.1935_mRNA and bin20.fa_assembly.RAST.CDS.34 and bin20.fa_assembly.RAST.CDS.34_mRNA and bin20.fa_assembly.RAST.CDS.1935

3. D-glucosamine-6-phosphate aminohydrolase (ketol isomerizing) (rxn00552_c0), EC 3.5.99.6
   H2O + D-Glucosamine phosphate -> NH3 + D-fructose-6-phosphate  (cytosol)
   Genes: bin20.fa_assembly.RAST.CDS.881_mRNA and bin20.fa_assembly.RAST.CDS.881 and bin20.fa_assembly.RAST.CDS.1233_mRNA and bin20.fa_assembly.RAST.CDS.1233

4. N-Acetyl-D-glucosamine 6-phosphate 2-epimerase (rxn01506_c0), EC 5.1.3.9
   N-Acetyl-D-glucosamine 6-phosphate <-> N-Acetylmannosamine 6-phosphate  (cytosol)
   Genes: bin20.fa_assembly.RAST.CDS.2299_mRNA and bin20.fa_assembly.RAST.CDS.2299

5. N-Acetyl-D-glucosamine 1-phosphate 1,6-phosphomutase (rxn01505_c0), EC 5.4.2.3
   N-Acetyl-D-glucosamine 6-phosphate -> N-Acetyl-D-glucosamine1-phosphate  (cytosol)

6. UTP:N-acetyl-alpha-D-glucosamine-1-phosphate uridylyltransferase (rxn00293_c0), EC 2.7.7.23
   UTP + N-Acetyl-D-glucosamine1-phosphate -> PPi + UDP-N-acetylglucosamine  (cytosol)
   Genes: bin20.fa_assembly.RAST.CDS.2174

7. UDP-N-acetyl-D-glucosamine 2-epimerase (rxn00292_c0), EC 3.2.1.183, 5.1.3.14
   H2O + UDP-N-acetylglucosamine -> UDP + N-Acetyl-D-mannosamine  (cytosol)
   Genes: bin20.fa_assembly.RAST.CDS.413_mRNA and bin20.fa_assembly.RAST.CDS.413

8. ATP:N-acyl-D-mannosamine 6-phosphotransferase (rxn01951_c0), EC 2.7.1.60
   ATP + N-Acetyl-D-mannosamine -> ADP + H+ + N-Acetylmannosamine 6-phosphate  (cytosol)
   Genes: bin20.fa_assembly.RAST.CDS.331_mRNA and bin20.fa_assembly.RAST.CDS.331

9. UDP-N-acetyl-D-glucosamine 2-epimerase (rxn00297_c0), EC 5.1.3.14
   UDP-N-acetylglucosamine <-> UDP-N-acetyl-D-mannosamine  (cytosol)
   Genes: bin20.fa_assembly.RAST.CDS.413_mRNA and bin20.fa_assembly.RAST.CDS.413

10. UDP-N-acetyl-D-mannosamine:NAD+ 1-oxidoreductase (rxn02377_c0), EC 1.1.1.336, 1.1.1.-
   H2O + 2 NAD + UDP-N-acetyl-D-mannosamine <-> 2 NADH + 3 H+ + UDP-N-acetyl-D-mannosaminouronate  (cytosol)
   Genes: (bin20.fa_assembly.RAST.CDS.1491_mRNA and bin20.fa_assembly.RAST.CDS.1491) or bin20.fa_assembly.RAST.CDS.1491

11. Phosphoenolpyruvate:UDP-N-acetyl-D-glucosamine 1-carboxyvinyl-transferase (rxn00461_c0), EC 2.5.1.7
   UDP-N-acetylglucosamine + Phosphoenolpyruvate -> Phosphate + UDP-N-acetylglucosamine enolpyruvate  (cytosol)
   Genes: bin20.fa_assembly.RAST.CDS.1952_mRNA and bin20.fa_assembly.RAST.CDS.1952

12. UDP-N-acetylmuramate:NADP+ oxidoreductase (rxn02285_c0), EC 1.1.1.158, 1.3.1.98
   NADPH + H+ + UDP-N-acetylglucosamine enolpyruvate -> NADP + UDP-MurNAc  (cytosol)

13. UDP-N-acetyl-D-glucosamine:NAD+ 6-oxidoreductase (rxn00298_c0), EC 1.1.1.136
   H2O + 2 NAD + UDP-N-acetylglucosamine <-> 2 NADH + 3 H+ + UDP-N-acetyl-D-glucosaminouronate  (cytosol)
   Genes: bin20.fa_assembly.RAST.CDS.2186_mRNA and bin20.fa_assembly.RAST.CDS.2186

14. chitobiose N-acetylglucosaminohydrolase (rxn00016_c0), EC 3.2.1.52
   H2O + Chitobiose -> 2 N-Acetyl-D-glucosamine  (cytosol)
   Genes: (bin20.fa_assembly.RAST.CDS.618 and bin20.fa_assembly.RAST.CDS.618_mRNA) or (bin20.fa_assembly.RAST.CDS.2373 and bin20.fa_assembly.RAST.CDS.1810 and bin20.fa_assembly.RAST.CDS.1810_mRNA and bin20.fa_assembly.RAST.CDS.2373_mRNA)

15. Acetyl-CoA:D-glucosamine-1-phosphate N-acetyltransferase (rxn03638_c0), EC 2.3.1.157
   Acetyl-CoA + D-Glucosamine1-phosphate -> CoA + H+ + N-Acetyl-D-glucosamine1-phosphate  (cytosol)
   Genes: bin20.fa_assembly.RAST.CDS.2174